reduced_model_S16 (LewisLabUCSD/iCHO3K), a genome-scale metabolic model of an organism or community that the file does not name: subsystems with one or two reactions

- proton + h2o + o2 + l-methionine <-> ammonium + hydrogen peroxide + 4-methylthio-2-oxobutanoate in the cytosol. GAUGE-R00648, encoded by LOC100753207 or Znf692 or Il4i1.
Subsystem: METHIONINE METABOLISM

- nicotinamide adenine dinucleotide phosphate + xylitol c5h12o5 -> proton + nicotinamide adenine dinucleotide phosphate - reduced + aldehydo-d-xylose in the cytosol. xylitol reductase (EC 1.1.1.21, 1.1.1.307), encoded by Akr1b1 or Akr1b8.
- nicotinamide adenine dinucleotide phosphate + aldehydo-d-xylose -> proton + nicotinamide adenine dinucleotide phosphate - reduced + d-xylonolactone in the cytosol. D-Xylose:NADP+ 1-Oxidoreductase (EC 1.1.1.179), encoded by Dhdh.
Subsystem: PENTOSE AND GLUCURONATE INTERCONVERSIONS

- 4 h2o + hyaluronan -> 2 n-acetyl-d-glucosamine + 2 d-glucuronate in the lysosome. Hyaluronidase, encoded by Hyal4 or Hyal3 or Hyal2 or Hyal1.
- 4 h2o + hyaluronan -> 2 n-acetyl-d-glucosamine + 2 d-glucuronate in the extracellular space. Hyaluronidase, extracellular, encoded by Hyal4 or Hyal3 or Hyal2 or Hyal1.
Subsystem: GLYCAN AND GLYCOSAMINOGLYCAN METABOLISM

- h2o + fmn c17h19n4o9p -> phosphate + riboflavin c17h20n4o6 in the cytosol. acid phosphatase (FMN) (EC 3.1.3.102, 3.1.3.2), encoded by Acp1.
- atp c10h12n5o13p3 + riboflavin c17h20n4o6 -> proton + adp c10h12n5o10p2 + fmn c17h19n4o9p in the cytosol. riboflavin kinase (EC 2.7.1.26), encoded by Rfk.
Subsystem: VITAMIN B2 METABOLISM

- proton + o2 + nicotinamide adenine dinucleotide phosphate - reduced + calciol; (+)-vitamin d3 -> h2o + nicotinamide adenine dinucleotide phosphate + 25-hydroxyvitamin d3 in the cytosol. Vitamin D3 25-hydroxylase (EC 1.14.13.159), encoded by LOC100772751.
- proton + o2 + nicotinamide adenine dinucleotide phosphate - reduced + 25-hydroxyvitamin d3 -> h2o + nicotinamide adenine dinucleotide phosphate + 1-alpha,25-dihydroxyvitamin d3 in the cytosol. 1-alpha hydroxylation of 25-hydroxy vitamin D, encoded by LOC100751280 or LOC100760414.
Subsystem: VITAMIN D METABOLISM

- proton + o2 + nicotinamide adenine dinucleotide phosphate - reduced + limnen c -> h2o + nicotinamide adenine dinucleotide phosphate + perillyl alcohol in the cytosol. cytochrome P450 2C9 (EC 1.14.13.49), encoded by (LOC100754462 or LOC100754177 or LOC100753681) and Por.
Subsystem: LIMONENE AND PINENE DEGRADATION

- o2 + 2 n-(omega)-hydroxyarginine <-> 2 l-citrulline + 2 nitric oxide in the cytosol. N-(omega)-Hydroxyarginine,NADPH:oxygen oxidoreductase (nitric-oxide-forming), encoded by LOC100752211 or LOC103158988 or LOC100773531.
Subsystem: AMINO ACID DERIVATIVE

- l-serine -> ammonium + pyruvate in the cytosol. L-serine ammonia-lyase, encoded by Sdsl or Sds.
- proton + sulfite + mercaptopyruvate -> pyruvate + hydroxidodioxidosulfidosulfate(1-) in the cytosol. 3-mercaptopyruvate sulfurtransferase, encoded by Mpst.
Subsystem: CYSTEINE METABOLISM

- h2o + coenzyme a + nicotinamide adenine dinucleotide + flavin adenine dinucleotide oxidized + pentadecanoyl coenzyme a -> acetyl-coa + proton + nicotinamide adenine dinucleotide - reduced + flavin adenine dinucleotide reduced + c13:0 fatty acyl-coa in the mitochondrion. Beta oxidation of long chain fatty acid (odd chain), encoded by Acadvl and Hadha and Hadhb.
Subsystem: FATTY ACID OXIDATION